One subsystem of soybeangeorge (diCenzo-Lab/011_2023_Soybean_FBA), a genome-scale metabolic model of an organism or community that the file does not name: 5 reactions and 14 genes.
The model file names no subsystems; reactions are grouped by the subsystem or pathway that their identifiers have in BiGG, VMH, KEGG or MetaCyc, so a group may be only a fragment of its pathway.

reaction | equation | compartment | EC | gene rule | PMID
L-serine ammonia-lyase | SER c -> pyruvate + ammonium | cytosol | - | GN7V-64301 or GN7V-57026 | -
D-serine ammonia-lyase | D-serine -> pyruvate + ammonium | cytosol | - | GN7V-57026 or GN7V-64301 | -
L-Allothreonine acetaldehyde-lyase | L-allo-threonine -> ACETALD c + GLY c | cytosol | - | GN7V-52170 or GN7V-56697 or GN7V-63049 | -
hydroxypyruvate reductase (NADP+) | H+ + NADPH + hydroxypyruvate -> NADP+ + GLYCERATE c | cytosol | - | GN7V-45870 | -
L-Serine hydro-lyase (adding indoleglycerol-phosphate) | SER c + (1S,2R)-1-C-(indol-3-yl)glycerol 3-phosphate -> H2O + D-glyceraldehyde 3-phosphate + TRP c | cytosol | - | GN7V-43081 or GN7V-49636 or GN7V-50066 or GN7V-53307 or GN7V-56577 or GN7V-56753 or GN7V-59000 or GN7V-63395 | -

Subsystem: Glycine, serine and threonine metabolism